One subsystem of AGORA2 Staphylococcus aureus M1309, a genome-scale metabolic model of Staphylococcus aureus M1309, version 2.01: 6 reactions and 5 genes.

reaction | equation | compartment | EC | gene rule | PMID
Dimethylallyltranstransferase | Dimethylallyl diphosphate + Isopentenyl diphosphate => Geranyl diphosphate + Diphosphate | cytosol | 2.5.1.1 | unknown genes and WWM_RS11595 and unknown gene | -
Geranyltranstransferase | Geranyl diphosphate + Isopentenyl diphosphate => Farnesyl diphosphate + Diphosphate | cytosol | 2.5.1.10 | unknown genes and WWM_RS11595 and unknown gene | -
farnesyl-diphosphate:farnesyl-diphosphate farnesyltransferase (4,4-diapophytoene forming) | 2 Farnesyl diphosphate => Dehydrosqualene + 2 Diphosphate | cytosol | - | WWM_RS16750 | -
Farnesyltranstransferase | Farnesyl diphosphate + Isopentenyl diphosphate => 2-trans,6-trans,10-trans-geranylgeranyl diphosphate(3-) + Diphosphate | cytosol | 2.5.1.29 | WWM_RS11010 or WWM_RS11020 | -
Farnesyltranstransferase (Trans, Trans, Cis-Geranylgeranyl Diphosphate-Generating) | Farnesyl diphosphate + Isopentenyl diphosphate => Diphosphate + trans,trans,cis-Geranylgeranyl diphosphate | cytosol | 2.5.1.- | WWM_RS09985 | -
(R)-Mevalonate:NADP+ Oxidoreductase (Coa Acylating) | Coenzyme A + (R)-mevalonate + 2 Nicotinamide adenine dinucleotide phosphate <=> 2 proton + Hydroxymethylglutaryl-CoA + 2 Nicotinamide adenine dinucleotide phosphate - reduced | cytosol | 1.1.1.34 | - | -

Genes: WWM_RS11595, WWM_RS16750, WWM_RS11010, WWM_RS11020, WWM_RS09985

Subsystem: Cholesterol metabolism